One subsystem of Lactobacillus rhamnosus strain Lrh30 (Tjmoutinho/Lactobacillus), a genome-scale metabolic model of Lacticaseibacillus rhamnosus: 10 reactions and 19 genes.
The model file names no subsystems; reactions are grouped by the subsystem or pathway that their identifiers have in BiGG, VMH, KEGG or MetaCyc, so a group may be only a fragment of its pathway.

1. (R)-Lactate:ferricytochrome-c 2-oxidoreductase, EC 1.1.2.4
   2 Cytochrome c3+ + D-Lactate ⇌ Pyruvate + 2 H+ + 2 Cytochrome c2+  (cytosol)
   Genes: 47715_._156_._peg_._1197 or 47715_._156_._peg_._1621

2. Pyruvate:oxygen 2-oxidoreductase (phosphorylating), EC 1.2.3.3
   O2 + Phosphate + Pyruvate + H+ → CO2 + H2O2 + Acetylphosphate  (cytosol)
   Genes: 47715_._156_._peg_._1637 or 47715_._156_._peg_._2472

3. (R)-Lactate:NAD+ oxidoreductase, EC 1.1.1.28
   NAD + D-Lactate ⇌ NADH + Pyruvate + H+  (cytosol)
   Genes: (47715_._156_._peg_._1197 or 47715_._156_._peg_._1621) or (47715_._156_._peg_._1197 or 47715_._156_._peg_._1621)

4. (S)-Lactate:ferricytochrome-c 2-oxidoreductase, EC 1.1.2.3
   2 Cytochrome c3+ + L-Lactate ⇌ Pyruvate + 2 H+ + 2 Cytochrome c2+  (cytosol)
   Genes: 47715_._156_._peg_._1471 or 47715_._156_._peg_._1747 or 47715_._156_._peg_._2739 or 47715_._156_._peg_._936

5. ATP:pyruvate,phosphate phosphotransferase, EC 2.7.9.1
   ATP + Phosphate + Pyruvate ⇌ PPi + AMP + Phosphoenolpyruvate + 2 H+  (cytosol)
   Genes: 47715_._156_._peg_._446

6. Acetyl-CoA:formate C-acetyltransferase, EC 2.3.1.54
   Acetyl-CoA + Formate ⇌ CoA + Pyruvate  (cytosol)
   Genes: 47715_._156_._peg_._763 or 47715_._156_._peg_._764

7. oxaloacetate carboxy-lyase (pyruvate-forming), EC 1.1.1.38, 1.1.1.40, 4.1.1.112
   Oxaloacetate + H+ → CO2 + Pyruvate  (cytosol)
   Genes: 47715_._156_._peg_._2605 or 47715_._156_._peg_._2613 or 47715_._156_._peg_._2612 or 47715_._156_._peg_._2751

8. (S)-malate:NAD+ oxidoreductase (decarboxylating), EC 1.1.1.38, 1.1.1.39
   NAD + L-Malate → NADH + CO2 + Pyruvate  (cytosol)
   Genes: 47715_._156_._peg_._2655

9. (S)-Malate:NADP+ oxidoreductase(oxaloacetate-decarboxylating), EC 1.1.1.40
   NADP + L-Malate → NADPH + CO2 + Pyruvate  (cytosol)
   Genes: 47715_._156_._peg_._1129

10. (S)-lactate acetaldehyde-lyase (formate-forming), EC 4.1.2.36
   L-Lactate ⇌ Formate + Acetaldehyde  (cytosol)
   Genes: 47715_._156_._peg_._2853 or 47715_._156_._peg_._496

Genes: 47715_._156_._peg_._1637, 47715_._156_._peg_._2472, 47715_._156_._peg_._1197, 47715_._156_._peg_._1621, 47715_._156_._peg_._2605, 47715_._156_._peg_._2613, 47715_._156_._peg_._2612, 47715_._156_._peg_._2751, 47715_._156_._peg_._1471, 47715_._156_._peg_._1747, 47715_._156_._peg_._2739, 47715_._156_._peg_._936, 47715_._156_._peg_._446, 47715_._156_._peg_._2655, 47715_._156_._peg_._1129, 47715_._156_._peg_._2853, 47715_._156_._peg_._496, 47715_._156_._peg_._763, 47715_._156_._peg_._764

Subsystem: Pyruvate metabolism